One subsystem of Gut microbiome atlas model msp_0431, a genome-scale metabolic model of [Eubacterium] sp. CAG:274 (metagenomic species pangenome msp_0431): 6 reactions.
The model file names no subsystems; reactions are grouped by the subsystem or pathway that their identifiers have in BiGG, VMH, KEGG or MetaCyc, so a group may be only a fragment of its pathway.

1. ATP:pyridoxal 5'-phosphotransferase, EC 2.7.1.35
   ATP + Pyridoxal → ADP + Pyridoxal phosphate  (cytosol)

2. Pyridoxine:NADP+ 4-oxidoreductase, EC 1.1.1.65
   NADPH + H+ + Pyridoxal → NADP + Pyridoxol  (cytosol)

3. ATP:pyridoxal 5'-phosphotransferase, EC 2.7.1.35
   ATP + Pyridoxol → ADP + Pyridoxine phosphate  (cytosol)

4. ATP:pyridoxal 5'-phosphotransferase, EC 2.7.1.35
   ATP + PM → ADP + Pyridoxamine phosphate  (cytosol)

5. O-Phospho-4-hydroxy-L-threonine:2-oxoglutarate aminotransferase, EC 2.6.1.52
   2-Oxoglutarate + 4-(Phosphonooxy)-threonine ⇌ L-Glutamate + 2-Oxo-3-hydroxy-4-phosphobutanoate  (cytosol)

6. O-Phospho-4-hydroxy-L-threonine phospho-lyase (adding water), EC 4.2.3.1
   H2O + 4-(Phosphonooxy)-threonine → Phosphate + H+ + 4-Hydroxy-L-threonine  (cytosol)

Subsystem: Vitamin B6 metabolism